One subsystem of UTI89 (PaulineGHG/aucomana), a genome-scale metabolic model of an organism or community that the file does not name: 4 reactions and 9 genes.

1. putative electron transport protein YccM
   2 an oxidized ferredoxin [iron-sulfur] cluster + pyruvate + CoA <-> acetyl-CoA + CO2 + 2 a reduced ferredoxin [iron-sulfur] cluster + H+  (cytosol)
   Genes: UTI89_C1055

2. acetyl-CoA acetyltransferase
   2 acetyl-CoA <-> CoA + acetoacetyl-CoA  (cytosol)
   Genes: (UTI89_C4430) or (UTI89_C3247) or (UTI89_C2626) or (UTI89_C2506)

3. putative enzyme
   (S)-3-hydroxybutanoyl-CoA + NAD+ <-> acetoacetyl-CoA + NADH + H+  (cytosol)
   Genes: (UTI89_C2625) or (UTI89_C4431) or (UTI89_C2220)

4. (S)-3-hydroxybutanoyl-CoA dehydrogenase
   (S)-3-hydroxybutanoyl-CoA <-> H2O + crotonyl-CoA  (cytosol)
   Genes: (UTI89_C2625) or (UTI89_C4622)

Genes: UTI89_C4430, UTI89_C3247, UTI89_C2626, UTI89_C2506, UTI89_C1055, UTI89_C2625, UTI89_C4431, UTI89_C2220, UTI89_C4622

Subsystem: pyruvate fermentation to butanol I